# Metabolic pathways - Rhodopseudomonas palustris HaA2 (part 5 of 9)
KEGG pathway rpb01100
Organism: Rhodopseudomonas palustris HaA2 (Prokaryotes > Bacteria > Alphaproteobacteria > Rhodopseudomonas)
Genes are placed on KEGG's reference pathway by orthology. The organism may not use every step.

Ubiquinone biosynthesis, O2-independent, prokaryotes, chorismate (+ polyprenyl-PP) => ubiquinol (module M00989, partly present):
6) 2-Polyprenyl-6-methoxyphenol <=> 2-Methoxy-6-all-trans-polyprenyl-1,4-benzoquinol. 2-Polyprenyl-6-methoxyphenol + Prephenate + Acceptor <=> 2-Methoxy-6-all-trans-polyprenyl-1,4-benzoquinol + Phenylpyruvate + CO2 + Reduced acceptor (R13440, EC 1.97.1.15). Catalysed by 2-(all-trans-polyprenyl)phenol 6-hydroxylase (prephenate) UbiU: RPB_4476; 2-(all-trans-polyprenyl)phenol 6-hydroxylase (prephenate) UbiV: RPB_4475.
7) 2-Methoxy-6-all-trans-polyprenyl-1,4-benzoquinol <=> 5-Methoxy-2-methyl-3-(all-trans-polyprenyl)benzene-1,4-diol. S-Adenosyl-L-methionine + 2-Methoxy-6-all-trans-polyprenyl-1,4-benzoquinol <=> S-Adenosyl-L-homocysteine + 5-Methoxy-2-methyl-3-(all-trans-polyprenyl)benzene-1,4-diol (R09737, EC 2.1.1.201). Catalysed by demethylmenaquinone methyltransferase / 2-methoxy-6-polyprenyl-1,4-benzoquinol methylase: RPB_0620.
8) 5-Methoxy-2-methyl-3-(all-trans-polyprenyl)benzene-1,4-diol <=> 3-Demethylubiquinol. 5-Methoxy-2-methyl-3-(all-trans-polyprenyl)benzene-1,4-diol + Prephenate + Acceptor <=> 3-Demethylubiquinol + Phenylpyruvate + CO2 + Reduced acceptor (R13441, EC 1.97.1.15). Catalysed by 2-(all-trans-polyprenyl)phenol 6-hydroxylase (prephenate) UbiU: RPB_4476; 2-(all-trans-polyprenyl)phenol 6-hydroxylase (prephenate) UbiV: RPB_4475.
9) 3-Demethylubiquinol <=> Ubiquinol. S-Adenosyl-L-methionine + 3-Demethylubiquinol <=> S-Adenosyl-L-homocysteine + Ubiquinol (R12657, EC 2.1.1.64). Catalysed by 2-polyprenyl-6-hydroxyphenyl methylase / 3-demethylubiquinone-9 3-methyltransferase: RPB_0079.

De novo pyrimidine biosynthesis, glutamine (+ PRPP) => UMP (module M00051, partly present):
1) L-Glutamine <=> Carbamoyl phosphate. 2 ATP + L-Glutamine + HCO3- + H2O <=> 2 ADP + Orthophosphate + L-Glutamate + Carbamoyl phosphate (R00575, EC 6.3.5.5). Catalysed by carbamoyl-phosphate synthase large subunit: RPB_1516; carbamoyl-phosphate synthase small subunit: RPB_4142.
2) Carbamoyl phosphate <=> N-Carbamoyl-L-aspartate. Carbamoyl phosphate + L-Aspartate <=> Orthophosphate + N-Carbamoyl-L-aspartate (R01397, EC 2.1.3.2). Catalysed by aspartate carbamoyltransferase catalytic subunit: RPB_2424.
3) N-Carbamoyl-L-aspartate <=> (S)-Dihydroorotate. (S)-Dihydroorotate + H2O <=> N-Carbamoyl-L-aspartate (R01993, EC 3.5.2.3). Catalysed by dihydroorotase: RPB_1118, RPB_2423.
4) (S)-Dihydroorotate <=> Orotate. (S)-Dihydroorotate + Quinone <=> Orotate + Hydroquinone (R01868, EC 1.3.5.2). Catalysed by dihydroorotate dehydrogenase: RPB_3115, RPB_4622.
5) Orotate + 5-Phospho-alpha-D-ribose 1-diphosphate <=> Orotidine 5'-phosphate. Orotidine 5'-phosphate + Diphosphate <=> Orotate + 5-Phospho-alpha-D-ribose 1-diphosphate (R01870, EC 2.4.2.10). Catalysed by orotate phosphoribosyltransferase: RPB_0847.
6) Orotidine 5'-phosphate <=> UMP. Orotidine 5'-phosphate <=> UMP + CO2 (R00965, EC 4.1.1.23). Catalysed by orotidine-5'-phosphate decarboxylase: RPB_0433.

F420 biosynthesis, archaea (module M00378, partly present):
1) 5-Amino-6-(1-D-ribitylamino)uracil <=> 5-Amino-5-(4-hydroxybenzyl)-6-(D-ribitylimino)-5,6-dihydrouracil. 5-Amino-6-(1-D-ribitylamino)uracil + L-Tyrosine + S-Adenosyl-L-methionine <=> 5-Amino-5-(4-hydroxybenzyl)-6-(D-ribitylimino)-5,6-dihydrouracil + Iminoglycine + L-Methionine + 5'-Deoxyadenosine (R12161, EC 2.5.1.147). Catalysed by FO synthase: RPB_4423.
2) 5-Amino-5-(4-hydroxybenzyl)-6-(D-ribitylimino)-5,6-dihydrouracil <=> 7,8-Didemethyl-8-hydroxy-5-deazariboflavin. 5-Amino-5-(4-hydroxybenzyl)-6-(D-ribitylimino)-5,6-dihydrouracil + S-Adenosyl-L-methionine <=> 7,8-Didemethyl-8-hydroxy-5-deazariboflavin + Ammonia + L-Methionine + 5'-Deoxyadenosine (R12162, EC 4.3.1.32). Catalysed by FO synthase: RPB_4423.
3) New starting compound: (2S)-2-Phospholactate <=> (2S)-Lactyl-2-diphospho-5'-guanosine. (2S)-2-Phospholactate + GTP <=> (2S)-Lactyl-2-diphospho-5'-guanosine + Diphosphate (R09397, EC 2.7.7.68). Catalysed by 2-phospho-L-lactate/phosphoenolpyruvate guanylyltransferase: RPB_4422.
4) (2S)-Lactyl-2-diphospho-5'-guanosine + 7,8-Didemethyl-8-hydroxy-5-deazariboflavin <=> Coenzyme F420-0. 7,8-Didemethyl-8-hydroxy-5-deazariboflavin + (2S)-Lactyl-2-diphospho-5'-guanosine <=> Coenzyme F420-0 + GMP (R09398, EC 2.7.8.28). Catalysed by LPPG:FO 2-phospho-L-lactate transferase: RPB_4407.
5) Coenzyme F420-0 <=> Coenzyme F420-1. Coenzyme F420-0 + GTP + L-Glutamate <=> Coenzyme F420-1 + GDP + Orthophosphate (R09399, EC 6.3.2.31). Catalysed by coenzyme F420-0:L-glutamate ligase / coenzyme F420-1:gamma-L-glutamate ligase: RPB_4408.
6) Coenzyme F420-1 <=> Coenzyme F420. Coenzyme F420-1 + GTP + L-Glutamate <=> Coenzyme F420 + GDP + Orthophosphate (R09400, EC 6.3.2.34). Catalysed by coenzyme F420-0:L-glutamate ligase / coenzyme F420-1:gamma-L-glutamate ligase: RPB_4408.

Pyrimidine deoxyribonucleotide biosynthesis, UDP => dTTP (module M00938, partly present):
1) UDP <=> dUDP. Reaction R02018 (RPB_2544), as in step 7 of module M00053.
2) dUDP <=> dUTP. Reaction R02331 (RPB_2485), as in step 8 of module M00053.
3) dUTP <=> dUMP. dUTP + H2O <=> dUMP + Diphosphate (R02100, EC 3.6.1.23). Catalysed by dUTP diphosphatase: RPB_0623.
4) dUMP <=> dTMP. dUMP + 5,10-Methylenetetrahydrofolate <=> Dihydrofolate + dTMP (R02101, EC 2.1.1.45). Catalysed by thymidylate synthase: RPB_2036.
5) dTMP <=> dTDP. ATP + dTMP <=> ADP + dTDP (R02094, EC 2.7.4.9). Catalysed by dTMP kinase: RPB_2679.
6) dTDP <=> dTTP. ATP + dTDP <=> ADP + dTTP (R02093, EC 2.7.4.6). Catalysed by nucleoside-diphosphate kinase: RPB_2485.

Heme biosynthesis, bacteria, glutamyl-tRNA => coproporphyrin III => heme (module M00926, partly present):
1) L-Glutamyl-tRNA(Glu) <=> (S)-4-Amino-5-oxopentanoate. Reaction R04109. No gene is listed for this step.
2) (S)-4-Amino-5-oxopentanoate <=> 5-Aminolevulinate. Reaction R02272. No gene is listed for this step.
3) 5-Aminolevulinate <=> Porphobilinogen. Reaction R00036 (RPB_2623), as in step 2 of module M00868.
4) Porphobilinogen <=> Hydroxymethylbilane. Reaction R00084 (RPB_4018), as in step 3 of module M00868.
5) Hydroxymethylbilane <=> Uroporphyrinogen III. Reaction R03165 (RPB_0314, RPB_1576), as in step 4 of module M00868.
6) Uroporphyrinogen III <=> Coproporphyrinogen III. Reaction R03197 (RPB_4014), as in step 5 of module M00868.
7) Coproporphyrinogen III <=> Coproporphyrin III. Coproporphyrinogen III + 3 Oxygen <=> Coproporphyrin III + 3 Hydrogen peroxide (R04178, EC 1.3.3.15). Catalysed by protoporphyrinogen/coproporphyrinogen III oxidase: RPB_3377.
8) Coproporphyrin III <=> Fe-coproporphyrin III. Fe-coproporphyrin III + 2 H+ <=> Coproporphyrin III + Fe2+ (R11329, EC 4.99.1.9). Catalysed by protoporphyrin/coproporphyrin ferrochelatase: RPB_4542.
9) Fe-coproporphyrin III <=> Heme. Reaction R11522. No gene is listed for this step.

Thiamine biosynthesis, prokaryotes, AIR (+ DXP/glycine) => TMP/TPP (module M00895, partly present):
1) Sulfur-carrier protein <=> Adenylyl-[sulfur-carrier protein]. Reaction R07459. No gene is listed for this step.
2) Adenylyl-[sulfur-carrier protein] <=> Thiocarboxy-[sulfur-carrier protein]. Reaction R07461. No gene is listed for this step.
3) New starting compound: Glycine <=> Iminoglycine. Glycine + Oxygen <=> Iminoglycine + Hydrogen peroxide (R07463, EC 1.4.3.19). Catalysed by glycine oxidase: RPB_1958.
4) 1-Deoxy-D-xylulose 5-phosphate + Iminoglycine + Thiocarboxy-[sulfur-carrier protein] <=> 2-[(2R,5Z)-2-Carboxy-4-methylthiazol-5(2H)-ylidene]ethyl phosphate. 1-Deoxy-D-xylulose 5-phosphate + Iminoglycine + Thiocarboxy-[sulfur-carrier protein] <=> 2-[(2R,5Z)-2-Carboxy-4-methylthiazol-5(2H)-ylidene]ethyl phosphate + Sulfur-carrier protein + 2 H2O (R10247, EC 2.8.1.10). Catalysed by thiazole synthase: RPB_1956.
5) 2-[(2R,5Z)-2-Carboxy-4-methylthiazol-5(2H)-ylidene]ethyl phosphate <=> 2-(2-Carboxy-4-methylthiazol-5-yl)ethyl phosphate. Reaction R09977. No gene is listed for this step.
6) New starting compound: Aminoimidazole ribotide <=> 4-Amino-2-methyl-5-(phosphooxymethyl)pyrimidine. Aminoimidazole ribotide + S-Adenosyl-L-methionine <=> 4-Amino-2-methyl-5-(phosphooxymethyl)pyrimidine + 5'-Deoxyadenosine + L-Methionine + Formate + CO (R03472, EC 4.1.99.17). Catalysed by phosphomethylpyrimidine synthase: RPB_1954.
7) 4-Amino-2-methyl-5-(phosphooxymethyl)pyrimidine <=> 4-Amino-5-hydroxymethyl-2-methylpyrimidine diphosphate. ATP + 4-Amino-2-methyl-5-(phosphooxymethyl)pyrimidine <=> ADP + 4-Amino-5-hydroxymethyl-2-methylpyrimidine diphosphate (R04509, EC 2.7.4.7). Catalysed by hydroxymethylpyrimidine/phosphomethylpyrimidine kinase: RPB_1617.
8) 4-Amino-5-hydroxymethyl-2-methylpyrimidine diphosphate + 2-(2-Carboxy-4-methylthiazol-5-yl)ethyl phosphate <=> Thiamin monophosphate. 4-Amino-5-hydroxymethyl-2-methylpyrimidine diphosphate + 2-(2-Carboxy-4-methylthiazol-5-yl)ethyl phosphate <=> Thiamin monophosphate + Diphosphate + CO2 (R10712, EC 2.5.1.3). Catalysed by thiamine-phosphate pyrophosphorylase: RPB_1955, RPB_4472.
9) Thiamin monophosphate <=> Thiamin diphosphate. ATP + Thiamin monophosphate <=> ADP + Thiamin diphosphate (R00617, EC 2.7.4.16). Catalysed by thiamine-monophosphate kinase: RPB_2640.

Leucine degradation, leucine => acetoacetate + acetyl-CoA (module M00036, partly present):
1) L-Leucine <=> 4-Methyl-2-oxopentanoate. L-Leucine + 2-Oxoglutarate <=> 4-Methyl-2-oxopentanoate + L-Glutamate (R01090, EC 2.6.1.42). Catalysed by branched-chain amino acid aminotransferase: RPB_0999, RPB_4175.
2) 4-Methyl-2-oxopentanoate + Enzyme N6-(lipoyl)lysine => [Dihydrolipoyllysine-residue (2-methylpropanoyl)transferase] S-(3-methylbutanoyl)dihydrolipoyllysine. Reaction R07601 then R07602. No gene is listed for this step.
3) [Dihydrolipoyllysine-residue (2-methylpropanoyl)transferase] S-(3-methylbutanoyl)dihydrolipoyllysine <=> 3-Methylbutanoyl-CoA + Enzyme N6-(dihydrolipoyl)lysine. Reaction R04097. No gene is listed for this step.
4) Enzyme N6-(dihydrolipoyl)lysine <=> Enzyme N6-(lipoyl)lysine. Reaction R07618 (RPB_0274, RPB_2766), as in step 6 of module M00009.
5) From the product of step 3: 3-Methylbutanoyl-CoA <=> 3-Methylcrotonyl-CoA. 3-Methylbutanoyl-CoA + FAD <=> 3-Methylcrotonyl-CoA + FADH2 (R04095, EC 1.3.8.4, 1.3.8.7). Catalysed by acyl-CoA dehydrogenase: RPB_0216, RPB_0559, RPB_0992, RPB_1146, RPB_1238, RPB_2260, RPB_3267, RPB_3601, RPB_3935, RPB_4074, RPB_4102, RPB_4641; isovaleryl-CoA dehydrogenase: RPB_3933.
6) 3-Methylcrotonyl-CoA <=> 3-Methylglutaconyl-CoA. ATP + 3-Methylcrotonyl-CoA + HCO3- <=> ADP + Orthophosphate + 3-Methylglutaconyl-CoA (R04138, EC 6.4.1.4). Catalysed by 3-methylcrotonyl-CoA carboxylase alpha subunit: RPB_2933; 3-methylcrotonyl-CoA carboxylase beta subunit: RPB_2934.
7) 3-Methylglutaconyl-CoA <=> (S)-3-Hydroxy-3-methylglutaryl-CoA. Reaction R02085. No gene is listed for this step.
8) (S)-3-Hydroxy-3-methylglutaryl-CoA <=> Acetoacetate. (S)-3-Hydroxy-3-methylglutaryl-CoA <=> Acetyl-CoA + Acetoacetate (R01360, EC 4.1.3.4). Catalysed by hydroxymethylglutaryl-CoA lyase: RPB_2932.

Pyridoxal phosphate biosynthesis, erythrose-4P => pyridoxal-P (module M00124, partly present):
1) D-Erythrose 4-phosphate <=> 4-Phospho-D-erythronate. Reaction R01825. No gene is listed for this step.
2) 4-Phospho-D-erythronate <=> 2-Oxo-3-hydroxy-4-phosphobutanoate. Reaction R04210. No gene is listed for this step.
3) 2-Oxo-3-hydroxy-4-phosphobutanoate <=> O-Phospho-4-hydroxy-L-threonine. O-Phospho-4-hydroxy-L-threonine + 2-Oxoglutarate <=> 2-Oxo-3-hydroxy-4-phosphobutanoate + L-Glutamate (R05085, EC 2.6.1.52). Catalysed by phosphoserine aminotransferase: RPB_1314.
4) O-Phospho-4-hydroxy-L-threonine <=> 2-Amino-3-oxo-4-phosphonooxybutyrate. O-Phospho-4-hydroxy-L-threonine + NAD+ <=> 2-Amino-3-oxo-4-phosphonooxybutyrate + NADH + H+ (R05681, EC 1.1.1.262). Catalysed by 4-hydroxythreonine-4-phosphate dehydrogenase: RPB_2476.
5) 2-Amino-3-oxo-4-phosphonooxybutyrate <=> 3-Amino-2-oxopropyl phosphate. 2-Amino-3-oxo-4-phosphonooxybutyrate <=> 3-Amino-2-oxopropyl phosphate + CO2 (R07406, EC 1.1.1.262). Catalysed by 4-hydroxythreonine-4-phosphate dehydrogenase: RPB_2476.
6) 3-Amino-2-oxopropyl phosphate <=> Pyridoxine phosphate. 3-Amino-2-oxopropyl phosphate + 1-Deoxy-D-xylulose 5-phosphate <=> Pyridoxine phosphate + Orthophosphate + 2 H2O (R05838, EC 2.6.99.2). Catalysed by pyridoxine 5-phosphate synthase: RPB_2609.
7) Pyridoxine phosphate <=> Pyridoxal phosphate. Pyridoxine phosphate + Oxygen <=> Hydrogen peroxide + Pyridoxal phosphate (R00278, EC 1.4.3.5). Catalysed by pyridoxamine 5'-phosphate oxidase: RPB_1205.

Petrobactin biosynthesis, spermidine => petrobactin (module M01060, partly present):
1) 3-Dehydroshikimate <=> 3,4-Dihydroxybenzoate. Reaction R01627. No gene is listed for this step.
2) 3,4-Dihydroxybenzoate <=> (3,4-Dihydroxybenzoyl)adenylate. ATP + 3,4-Dihydroxybenzoate <=> Diphosphate + (3,4-Dihydroxybenzoyl)adenylate (R12576, EC 6.2.1.62). Catalysed by 3,4-dihydroxybenzoate---[aryl-carrier protein] ligase: RPB_4394.
3) (3,4-Dihydroxybenzoyl)adenylate <=> 3,4-Dihydroxybenzoyl-[aryl-carrier protein]. (3,4-Dihydroxybenzoyl)adenylate + Aryl-carrier protein <=> AMP + 3,4-Dihydroxybenzoyl-[aryl-carrier protein] (R12577, EC 6.2.1.62). Catalysed by 3,4-dihydroxybenzoate---[aryl-carrier protein] ligase: RPB_4394.
4) New starting compound: Spermidine + Citrate <=> N-Citryl-spermidine. Spermidine + Citrate + ATP <=> N-Citryl-spermidine + AMP + Diphosphate (R12596, EC 6.3.2.-). Catalysed by spermidine-citrate ligase: RPB_4392.
5) N-Citryl-spermidine <=> N8,N'8-Citryl-bis(spermidine). N-Citryl-spermidine + Spermidine + ATP <=> N8,N'8-Citryl-bis(spermidine) + AMP + Diphosphate (R12598, EC 6.3.2.-). Catalysed by 3,4-dihydroxybenzoyl-citryl-spermidine/N-citryl-spermidine--spermidine ligase: RPB_4393.
6) N8,N'8-Citryl-bis(spermidine) <=> N1-(3,4-Dihydroxybenzoyl)-N8,N'8-citryl-bis(spermidine). N8,N'8-Citryl-bis(spermidine) + 3,4-Dihydroxybenzoyl-[aryl-carrier protein] <=> N1-(3,4-Dihydroxybenzoyl)-N8,N'8-citryl-bis(spermidine) + Aryl-carrier protein (R12600). Catalysed by petrobactin synthase: RPB_4395.
7) From the product of step 4: N-Citryl-spermidine + 3,4-Dihydroxybenzoyl-[aryl-carrier protein] <=> N1-(3,4-Dihydroxybenzoyl)-N8-citryl spermidine. N-Citryl-spermidine + 3,4-Dihydroxybenzoyl-[aryl-carrier protein] <=> N1-(3,4-Dihydroxybenzoyl)-N8-citryl spermidine + Aryl-carrier protein (R12597). Catalysed by petrobactin synthase: RPB_4395.
8) N1-(3,4-Dihydroxybenzoyl)-N8-citryl spermidine <=> N1-(3,4-Dihydroxybenzoyl)-N8,N'8-citryl-bis(spermidine). N1-(3,4-Dihydroxybenzoyl)-N8-citryl spermidine + Spermidine + ATP <=> N1-(3,4-Dihydroxybenzoyl)-N8,N'8-citryl-bis(spermidine) + AMP + Diphosphate (R12599, EC 6.3.2.-). Catalysed by 3,4-dihydroxybenzoyl-citryl-spermidine/N-citryl-spermidine--spermidine ligase: RPB_4393.
9) N1-(3,4-Dihydroxybenzoyl)-N8,N'8-citryl-bis(spermidine) <=> Petrobactin. N1-(3,4-Dihydroxybenzoyl)-N8,N'8-citryl-bis(spermidine) + 3,4-Dihydroxybenzoyl-[aryl-carrier protein] <=> Petrobactin + Aryl-carrier protein (R12601). Catalysed by petrobactin synthase: RPB_4395.

Methylcitrate cycle (module M00982, partly present):
1) Oxaloacetate + Propanoyl-CoA <=> 2-Methylcitrate. Reaction R00931. No gene is listed for this step.
2) 2-Methylcitrate <=> 2-Methyl-trans-aconitate. Reaction R11263. No gene is listed for this step.
3) 2-Methyl-trans-aconitate <=> (Z)-But-2-ene-1,2,3-tricarboxylate. Reaction R11264. No gene is listed for this step.
4) (Z)-But-2-ene-1,2,3-tricarboxylate <=> (2S,3R)-3-Hydroxybutane-1,2,3-tricarboxylate. (2S,3R)-3-Hydroxybutane-1,2,3-tricarboxylate <=> (Z)-But-2-ene-1,2,3-tricarboxylate + H2O (R04425, EC 4.2.1.99). Catalysed by aconitate hydratase A / 2-methylisocitrate dehydratase: RPB_0291.
5) (2S,3R)-3-Hydroxybutane-1,2,3-tricarboxylate <=> Succinate. (2S,3R)-3-Hydroxybutane-1,2,3-tricarboxylate <=> Pyruvate + Succinate (R00409, EC 4.1.3.30). Catalysed by isocitrate/methylisocitrate lyase: RPB_4199.
6) Succinate <=> Fumarate. Reaction R02164 (RPB_0325, RPB_0324, RPB_0327, RPB_0326), as in step 8 of module M00009.
7) Fumarate <=> (S)-Malate. Reaction R01082 (RPB_3762, RPB_2030), as in step 9 of module M00009.
8) (S)-Malate <=> Oxaloacetate. Reaction R00342 (RPB_0281), as in step 10 of module M00009.

GABA (gamma-Aminobutyrate) shunt (module M00027, partly present):
1) L-Glutamate <=> 4-Aminobutanoate. Reaction R00261. No gene is listed for this step.
2) 4-Aminobutanoate <=> Succinate semialdehyde. 4-Aminobutanoate + 2-Oxoglutarate <=> Succinate semialdehyde + L-Glutamate (R01648, EC 2.6.1.19). Catalysed by 4-aminobutyrate aminotransferase / (S)-3-amino-2-methylpropionate transaminase / 5-aminovalerate transaminase: RPB_3137. Alternatively: 4-Aminobutanoate + Pyruvate <=> Succinate semialdehyde + L-Alanine (R10178, EC 2.6.1.96). Catalysed by 4-aminobutyrate---pyruvate transaminase: RPB_1491.
3) Succinate semialdehyde <=> Succinate. Succinate semialdehyde + NAD+ + H2O <=> Succinate + NADH + H+ (R00713, EC 1.2.1.16). Catalysed by succinate-semialdehyde dehydrogenase / glutarate-semialdehyde dehydrogenase: RPB_0577, RPB_3136. Alternatively: Succinate semialdehyde + NADP+ + H2O <=> Succinate + NADPH + H+ (R00714, EC 1.2.1.16, 1.2.1.79). Catalysed by succinate-semialdehyde dehydrogenase / glutarate-semialdehyde dehydrogenase: RPB_0577, RPB_3136.

Tyrosine degradation, tyrosine => homogentisate (module M00044, partly present):
1) L-Tyrosine <=> 3-(4-Hydroxyphenyl)pyruvate. L-Tyrosine + 2-Oxoglutarate <=> 3-(4-Hydroxyphenyl)pyruvate + L-Glutamate (R00734, EC 2.6.1.1, 2.6.1.9). Catalysed by aspartate aminotransferase: RPB_1297; histidinol-phosphate aminotransferase: RPB_4254.
2) 3-(4-Hydroxyphenyl)pyruvate <=> Homogentisate. Reaction R02521. No gene is listed for this step.
3) Homogentisate <=> 4-Maleylacetoacetate. Homogentisate + Oxygen <=> 4-Maleylacetoacetate (R02519, EC 1.13.11.5). Catalysed by homogentisate 1,2-dioxygenase: RPB_0907.
4) 4-Maleylacetoacetate <=> 4-Fumarylacetoacetate (R03181, EC 5.2.1.2). Catalysed by maleylacetoacetate isomerase: RPB_0908.
5) 4-Fumarylacetoacetate <=> Acetoacetate + Fumarate. Acetoacetate + Fumarate <=> 4-Fumarylacetoacetate + H2O (R01364, EC 3.7.1.2). Catalysed by fumarylacetoacetase: RPB_0909.

Pantothenate biosynthesis, valine/L-aspartate => pantothenate (module M00119, partly present):
1) L-Valine <=> 3-Methyl-2-oxobutanoic acid. Reaction R01214 (RPB_0999, RPB_4175), as in step 5 of module M00019.
2) 3-Methyl-2-oxobutanoic acid <=> 2-Dehydropantoate. 5,10-Methylenetetrahydrofolate + 3-Methyl-2-oxobutanoic acid + H2O <=> Tetrahydrofolate + 2-Dehydropantoate (R01226, EC 2.1.2.11). Catalysed by 3-methyl-2-oxobutanoate hydroxymethyltransferase: RPB_2445.
3) 2-Dehydropantoate <=> (R)-Pantoate. (R)-Pantoate + NADP+ <=> 2-Dehydropantoate + NADPH + H+ (R02472, EC 1.1.1.169). Catalysed by 2-dehydropantoate 2-reductase: RPB_0018, RPB_0218, RPB_3431, RPB_3888.
4) New starting compound: L-Aspartate <=> beta-Alanine. Reaction R00489. No gene is listed for this step.
5) (R)-Pantoate + beta-Alanine <=> Pantothenate. ATP + (R)-Pantoate + beta-Alanine <=> AMP + Diphosphate + Pantothenate (R02473, EC 6.3.2.1). Catalysed by pantoate--beta-alanine ligase: RPB_2388.

Proline metabolism (module M00972, partly present):
1) L-Ornithine <=> L-Glutamate 5-semialdehyde. L-Ornithine + 2-Oxoglutarate <=> L-Glutamate 5-semialdehyde + L-Glutamate (R00667, EC 2.6.1.13). Catalysed by ornithine--oxo-acid transaminase: RPB_1731.
2) L-Glutamate 5-semialdehyde <=> (S)-1-Pyrroline-5-carboxylate. L-Glutamate 5-semialdehyde <=> (S)-1-Pyrroline-5-carboxylate + H2O (R03314). Non-enzymatic.
3) (S)-1-Pyrroline-5-carboxylate <=> L-Proline. L-Proline + NAD+ <=> (S)-1-Pyrroline-5-carboxylate + NADH + H+ (R01248, EC 1.5.1.2). Catalysed by pyrroline-5-carboxylate reductase: RPB_4171. Alternatively: Reaction R01251 (RPB_4171), as in step 4 of module M00015.
4) L-Proline <=> (S)-1-Pyrroline-5-carboxylate. Reaction R01253 (RPB_3946), as in step 1 of module M00970.

C10-C20 isoprenoid biosynthesis, bacteria (module M00364, partly present):
1) Dimethylallyl diphosphate + Isopentenyl diphosphate <=> Geranyl diphosphate. Dimethylallyl diphosphate + Isopentenyl diphosphate <=> Diphosphate + Geranyl diphosphate (R01658, EC 2.5.1.1). Catalysed by farnesyl diphosphate synthase: RPB_0516; geranylgeranyl diphosphate synthase, type II: RPB_4004.
2) Geranyl diphosphate + Isopentenyl diphosphate <=> trans,trans-Farnesyl diphosphate. Geranyl diphosphate + Isopentenyl diphosphate <=> Diphosphate + trans,trans-Farnesyl diphosphate (R02003, EC 2.5.1.10). Catalysed by farnesyl diphosphate synthase: RPB_0516; geranylgeranyl diphosphate synthase, type II: RPB_4004.
3) trans,trans-Farnesyl diphosphate + Isopentenyl diphosphate <=> Geranylgeranyl diphosphate. trans,trans-Farnesyl diphosphate + Isopentenyl diphosphate <=> Diphosphate + Geranylgeranyl diphosphate (R02061, EC 2.5.1.29). Catalysed by geranylgeranyl diphosphate synthase, type II: RPB_4004.

Methionine degradation (module M00035, partly present):
1) L-Methionine <=> S-Adenosyl-L-methionine. Orthophosphate + Diphosphate + S-Adenosyl-L-methionine <=> ATP + L-Methionine + H2O (R00177, EC 2.5.1.6). Catalysed by S-adenosylmethionine synthetase: RPB_1588.
2) S-Adenosyl-L-methionine <=> S-Adenosyl-L-homocysteine. S-Adenosyl-L-methionine + DNA cytosine <=> S-Adenosyl-L-homocysteine + 5-Methylcytosine in DNA (R04858, EC 2.1.1.37). Catalysed by DNA (cytosine-5)-methyltransferase 1: RPB_0472, RPB_2193, RPB_3325.
3) S-Adenosyl-L-homocysteine <=> L-Homocysteine. S-Adenosyl-L-homocysteine + H2O <=> Adenosine + L-Homocysteine (R00192, EC 3.13.2.1). Catalysed by adenosylhomocysteinase: RPB_1589.
4) L-Serine + L-Homocysteine <=> L-Cystathionine. Reaction R01290. No gene is listed for this step.

CMP-KDO biosynthesis, ribulose-5P => CMP-KDO (module M00063, partly present):
1) D-Ribulose 5-phosphate <=> D-Arabinose 5-phosphate. D-Arabinose 5-phosphate <=> D-Ribulose 5-phosphate (R01530, EC 5.3.1.13). Catalysed by arabinose-5-phosphate isomerase: RPB_4539.
2) D-Arabinose 5-phosphate <=> 3-Deoxy-D-manno-octulosonate 8-phosphate. 3-Deoxy-D-manno-octulosonate 8-phosphate + Orthophosphate <=> Phosphoenolpyruvate + D-Arabinose 5-phosphate + H2O (R03254, EC 2.5.1.55). Catalysed by 2-dehydro-3-deoxyphosphooctonate aldolase (KDO 8-P synthase): RPB_2784.
3) 3-Deoxy-D-manno-octulosonate 8-phosphate <=> 3-Deoxy-D-manno-octulosonate. Reaction R03350. No gene is listed for this step.
4) 3-Deoxy-D-manno-octulosonate <=> CMP-3-deoxy-D-manno-octulosonate. CTP + 3-Deoxy-D-manno-octulosonate <=> Diphosphate + CMP-3-deoxy-D-manno-octulosonate (R03351, EC 2.7.7.38). Catalysed by 3-deoxy-manno-octulosonate cytidylyltransferase (CMP-KDO synthetase): RPB_1768.

C1-unit interconversion, prokaryotes (module M00140, partly present):
1) Tetrahydrofolate <=> 5,10-Methylenetetrahydrofolate. Reaction R00945 (RPB_2634), as in step 6 of module M00532.
2) 5,10-Methylenetetrahydrofolate <=> 5,10-Methenyltetrahydrofolate. 5,10-Methylenetetrahydrofolate + NADP+ <=> 5,10-Methenyltetrahydrofolate + NADPH (R01220, EC 1.5.1.5). Catalysed by methylenetetrahydrofolate dehydrogenase (NADP+) / methenyltetrahydrofolate cyclohydrolase: RPB_0108.
3) 5,10-Methenyltetrahydrofolate <=> 10-Formyltetrahydrofolate. 5,10-Methenyltetrahydrofolate + H2O <=> 10-Formyltetrahydrofolate + H+ (R01655, EC 3.5.4.9). Catalysed by methylenetetrahydrofolate dehydrogenase (NADP+) / methenyltetrahydrofolate cyclohydrolase: RPB_0108.
4) 10-Formyltetrahydrofolate <=> Tetrahydrofolate. Reaction R00943. No gene is listed for this step.

Homoprotocatechuate degradation, homoprotocatechuate => 2-oxohept-3-enedioate (module M00533, partly present):
1) 3,4-Dihydroxyphenylacetate <=> 2-Hydroxy-5-carboxymethylmuconate semialdehyde. 3,4-Dihydroxyphenylacetate + Oxygen <=> 2-Hydroxy-5-carboxymethylmuconate semialdehyde (R03303, EC 1.13.11.15). Catalysed by 3,4-dihydroxyphenylacetate 2,3-dioxygenase: RPB_3868.
2) 2-Hydroxy-5-carboxymethylmuconate semialdehyde <=> 5-Carboxymethyl-2-hydroxymuconate. 2-Hydroxy-5-carboxymethylmuconate semialdehyde + NAD+ + H2O <=> 5-Carboxymethyl-2-hydroxymuconate + NADH + H+ (R04418, EC 1.1.1.312, 1.2.1.60). Catalysed by 5-carboxymethyl-2-hydroxymuconic-semialdehyde dehydrogenase: RPB_1706; 2-hydroxy-4-carboxymuconate semialdehyde hemiacetal dehydrogenase: RPB_0871.
3) 5-Carboxymethyl-2-hydroxymuconate <=> 5-Carboxy-2-oxohept-3-enedioate (R04379, EC 5.3.3.10). Catalysed by 5-carboxymethyl-2-hydroxymuconate isomerase: RPB_1707, RPB_2522.
4) 5-Carboxy-2-oxohept-3-enedioate <=> 2-Hydroxyhepta-2,4-dienedioate. Reaction R04380. No gene is listed for this step.
5) 2-Hydroxyhepta-2,4-dienedioate <=> 2-Oxohept-3-enedioate. Reaction R04134. No gene is listed for this step.

Isoleucine biosynthesis, pyruvate => 2-oxobutanoate (module M00535, partly present):
1) Pyruvate <=> (R)-2-Methylmalate. Reaction R07399. No gene is listed for this step.
2) (R)-2-Methylmalate <=> 2-Methylmaleate. (R)-2-Methylmalate <=> 2-Methylmaleate + H2O (R03896, EC 4.2.1.35). Catalysed by 3-isopropylmalate/(R)-2-methylmalate dehydratase large subunit: RPB_0348; 3-isopropylmalate/(R)-2-methylmalate dehydratase small subunit: RPB_0342.
3) 2-Methylmaleate <=> D-erythro-3-Methylmalate. 2-Methylmaleate + H2O <=> D-erythro-3-Methylmalate (R03898, EC 4.2.1.35). Catalysed by 3-isopropylmalate/(R)-2-methylmalate dehydratase large subunit: RPB_0348; 3-isopropylmalate/(R)-2-methylmalate dehydratase small subunit: RPB_0342.
4) D-erythro-3-Methylmalate <=> 2-Oxobutanoate. 2-Oxobutanoate + CO2 + NADH + H+ <=> D-erythro-3-Methylmalate + NAD+ (R00994, EC 1.1.1.85). Catalysed by 3-isopropylmalate dehydrogenase: RPB_0335.

Thiamine salvage pathway, HMP/HET => TMP (module M00899, partly present):
1) 5-(2-Hydroxyethyl)-4-methylthiazole <=> 4-Methyl-5-(2-phosphooxyethyl)thiazole. Reaction R04448. No gene is listed for this step.
2) New starting compound: 4-Amino-5-hydroxymethyl-2-methylpyrimidine <=> 4-Amino-2-methyl-5-(phosphooxymethyl)pyrimidine. ATP + 4-Amino-5-hydroxymethyl-2-methylpyrimidine <=> ADP + 4-Amino-2-methyl-5-(phosphooxymethyl)pyrimidine (R03471, EC 2.7.1.49). Catalysed by hydroxymethylpyrimidine/phosphomethylpyrimidine kinase: RPB_1617.
3) 4-Amino-2-methyl-5-(phosphooxymethyl)pyrimidine <=> 4-Amino-5-hydroxymethyl-2-methylpyrimidine diphosphate. Reaction R04509 (RPB_1617), as in step 7 of module M00895.
4) 4-Amino-5-hydroxymethyl-2-methylpyrimidine diphosphate + 4-Methyl-5-(2-phosphooxyethyl)thiazole <=> Thiamin monophosphate. 4-Amino-5-hydroxymethyl-2-methylpyrimidine diphosphate + 4-Methyl-5-(2-phosphooxyethyl)thiazole <=> Diphosphate + Thiamin monophosphate (R03223, EC 2.5.1.3). Catalysed by thiamine-phosphate pyrophosphorylase: RPB_1955, RPB_4472.

Dimethylsulfoniopropionate (DMSP) degradation, demethylation pathway, DMSP => methanethiol (module M00990, partly present):
1) S,S-Dimethyl-beta-propiothetin <=> 3-(Methylthio)propanoate. Reaction R10333. No gene is listed for this step.
2) 3-(Methylthio)propanoate <=> 3-(Methylthio)propanoyl-CoA. ATP + 3-(Methylthio)propanoate + CoA <=> AMP + Diphosphate + 3-(Methylthio)propanoyl-CoA (R10820, EC 6.2.1.44). Catalysed by 3-(methylthio)propionyl---CoA ligase: RPB_1165, RPB_2684.
3) 3-(Methylthio)propanoyl-CoA <=> 3-(Methylthio)acryloyl-CoA. 3-(Methylthio)propanoyl-CoA + Acceptor <=> 3-(Methylthio)acryloyl-CoA + Reduced acceptor (R11130, EC 1.3.99.41). Catalysed by 3-(methylsulfanyl)propanoyl-CoA dehydrogenase: RPB_4454, RPB_4606.
4) 3-(Methylthio)acryloyl-CoA <=> Methanethiol + Acetaldehyde. 3-(Methylthio)acryloyl-CoA + 2 H2O <=> Acetaldehyde + Methanethiol + CoA + CO2 (R10936, EC 4.2.1.155). Catalysed by (methylthio)acryloyl-CoA hydratase: RPB_3578.

UDP-MurNAc biosynthesis, anhMurNAc => UDP-MurNAc (module M00996, partly present):
1) 1,6-Anhydro-N-acetyl-beta-muramate <=> N-Acetylmuramic acid 6-phosphate. ATP + 1,6-Anhydro-N-acetyl-beta-muramate + H2O <=> ADP + N-Acetylmuramic acid 6-phosphate (R12755, EC 2.7.1.170). Catalysed by anhydro-N-acetylmuramic acid kinase: RPB_2997.
2) N-Acetylmuramic acid 6-phosphate <=> N-Acetylmuramate. Reaction R11785. No gene is listed for this step.
3) N-Acetylmuramate <=> N-Acetylmuramic acid alpha-1-phosphate. N-Acetylmuramate + ATP <=> N-Acetylmuramic acid alpha-1-phosphate + ADP (R11024, EC 2.7.1.221). Catalysed by N-acetylmuramate 1-kinase: RPB_0625.
4) N-Acetylmuramic acid alpha-1-phosphate <=> UDP-N-acetylmuramate. N-Acetylmuramic acid alpha-1-phosphate + UTP <=> UDP-N-acetylmuramate + Diphosphate (R11025, EC 2.7.7.99). Catalysed by N-acetyl-alpha-D-muramate 1-phosphate uridylyltransferase: RPB_0627.

GABA biosynthesis, eukaryotes, putrescine => GABA (module M00135, partly present):
1) Putrescine <=> N-Acetylputrescine. Reaction R01156. No gene is listed for this step.
2) N-Acetylputrescine <=> N4-Acetylaminobutanal. N-Acetylputrescine + H2O + Oxygen <=> N4-Acetylaminobutanal + Ammonia + Hydrogen peroxide (R04025, EC 1.4.3.4). Catalysed by monoamine oxidase: RPB_0104.
3) N4-Acetylaminobutanal <=> 4-Acetamidobutanoate. N4-Acetylaminobutanal + NAD+ + H2O <=> 4-Acetamidobutanoate + NADH + H+ (R05050, EC 1.2.1.3). Catalysed by aldehyde dehydrogenase (NAD+): RPB_3249.
4) 4-Acetamidobutanoate <=> 4-Aminobutanoate. Reaction R01987. No gene is listed for this step.

Catecholamine biosynthesis, tyrosine => dopamine => noradrenaline => adrenaline (module M00042, partly present):
1) L-Tyrosine <=> 3,4-Dihydroxy-L-phenylalanine. L-Tyrosine + Oxygen <=> 3,4-Dihydroxy-L-phenylalanine + H2O (R00731, EC 1.14.18.1). Catalysed by tyrosinase: RPB_2167.
2) 3,4-Dihydroxy-L-phenylalanine <=> Dopamine. 3,4-Dihydroxy-L-phenylalanine <=> Dopamine + CO2 (R02080, EC 4.1.1.28). Catalysed by aromatic-L-amino-acid/L-tryptophan decarboxylase: RPB_4283.
3) Dopamine <=> L-Noradrenaline. Reaction R02535. No gene is listed for this step.
4) L-Noradrenaline <=> L-Adrenaline. Reaction R02533. No gene is listed for this step.

UDP-Glc biosynthesis, Glc => UDP-Glc (module M00549, partly present):
1) alpha-D-Glucose <=> alpha-D-Glucose 6-phosphate. Reaction R01786 or R02189. No gene is listed for this step.
2) alpha-D-Glucose 6-phosphate <=> D-Glucose 1-phosphate. D-Glucose 1-phosphate <=> alpha-D-Glucose 6-phosphate (R00959, EC 5.4.2.2). Catalysed by phosphoglucomutase: RPB_4039; phosphomannomutase / phosphoglucomutase: RPB_1523.
3) D-Glucose 1-phosphate <=> UDP-glucose. UTP + D-Glucose 1-phosphate <=> Diphosphate + UDP-glucose (R00289, EC 2.7.7.9). Catalysed by UTP--glucose-1-phosphate uridylyltransferase: RPB_4535.

Glycogen degradation, glycogen => glucose-6P (module M00855, partly present):
1) Starch <=> D-Glucose 1-phosphate. Starch + Orthophosphate <=> Amylose + D-Glucose 1-phosphate (R02111, EC 2.4.1.1). Catalysed by glycogen phosphorylase: RPB_0844; 4-alpha-glucanotransferase: RPB_1885.
2) D-Glucose 1-phosphate <=> D-Glucose 6-phosphate (R08639, EC 5.4.2.2). Catalysed by phosphoglucomutase: RPB_4039; phosphomannomutase / phosphoglucomutase: RPB_1523.

GDP-DDmanHep biosynthesis, sedoheptulose-7P => GDP-DDmanHep (module M01028, partly present):
1) Sedoheptulose 7-phosphate <=> D-glycero-alpha-D-manno-Heptose 7-phosphate (R09769, EC 5.3.1.28). Catalysed by D-sedoheptulose 7-phosphate isomerase: RPB_1600, RPB_3812.
2) D-glycero-alpha-D-manno-Heptose 7-phosphate <=> D-glycero-alpha-D-manno-Heptose 1,7-bisphosphate. Reaction R09770. No gene is listed for this step.
